One subsystem of F3M07 (sirno/niche_expansion_data), a genome-scale metabolic model of an organism or community that the file does not name: 20 reactions and 18 genes.
The model file names no subsystems; reactions are grouped by the subsystem or pathway that their identifiers have in BiGG, VMH, KEGG or MetaCyc, so a group may be only a fragment of its pathway.

1. 3-hydroxyisobutyryl-CoA hydrolase, EC 3.1.2.4
   H2O + (S)-3-Hydroxyisobutyryl-CoA → CoA + H+ + 3-Hydroxy-2-methylpropanoate  (cytosol)
   Genes: SEED_fig_6666666_304739_peg_1428

2. 3-hydroxyisobutyrate dehydrogenase, EC 1.1.1.35
   NAD+ + 3-Hydroxy-2-methylpropanoate → H+ + NADH + (S)-Methylmalonate semialdehyde  (cytosol)
   Genes: SEED_fig_6666666_304739_peg_2535

3. Acetolactate synthase, EC 2.2.1.6
   H+ + 2 Pyruvate → (S)-2-Acetolactate + CO2  (cytosol)
   Genes: SEED_fig_6666666_304739_peg_3323 or SEED_fig_6666666_304739_peg_97 or (SEED_fig_6666666_304739_peg_97 and SEED_fig_6666666_304739_peg_98)

4. Ketol-acid reductoisomerase (2,3-dihydroxy-3-methylbutanoate), EC 1.1.1.86
   (R)-2,3-Dihydroxy-3-methylbutanoate + NADP+ ⇌ (S)-2-Acetolactate + H+ + NADPH  (cytosol)
   Genes: SEED_fig_6666666_304739_peg_3322

5. Acyl CoA dehydrogenase  isobutyryl CoA, EC 1.3.99.2
   O2 + 2 Isobutyryl-CoA → 2 H2O + 2 2-Methylprop-2-enoyl-CoA  (cytosol)
   Genes: SEED_fig_6666666_304739_peg_2538

6. Dihydroxy-acid dehydratase (2,3-dihydroxy-3-methylbutanoate), EC 4.2.1.9
   (R)-2,3-Dihydroxy-3-methylbutanoate → 3-Methyl-2-oxobutanoate + H2O  (cytosol)
   Genes: SEED_fig_6666666_304739_peg_3326

7. 2-isopropylmalate synthase, EC 2.3.3.13
   3-Methyl-2-oxobutanoate + Acetyl-CoA + H2O → 3-Carboxy-3-hydroxy-4-methylpentanoate + CoA + H+  (cytosol)
   Genes: SEED_fig_6666666_304739_peg_3366

8. 2-isopropylmalate hydratase, EC 4.2.1.33
   2-Isopropylmaleate + H2O ⇌ 3-Carboxy-3-hydroxy-4-methylpentanoate  (cytosol)
   Genes: SEED_fig_6666666_304739_peg_1875 or SEED_fig_6666666_304739_peg_1876 or SEED_fig_6666666_304739_peg_3369 or (SEED_fig_6666666_304739_peg_1875 and SEED_fig_6666666_304739_peg_1876) or (SEED_fig_6666666_304739_peg_3368 and SEED_fig_6666666_304739_peg_3369)

9. Valine dehydrogenase, EC 1.4.1.23, 1.4.1.9
   H2O + NAD+ + L-Valine ⇌ 3-Methyl-2-oxobutanoate + H+ + NADH + Ammonium  (cytosol)
   Genes: SEED_fig_6666666_304739_peg_668

10. Valine transaminase, EC 2.6.1.6
   2-Oxoglutarate + L-Valine ⇌ 3-Methyl-2-oxobutanoate + L-Glutamate  (cytosol)
   Genes: SEED_fig_6666666_304739_peg_3325

11. Isoleucine transaminase, EC 2.6.1.42
   2-Oxoglutarate + L-Isoleucine ⇌ (S)-3-Methyl-2-oxopentanoate + L-Glutamate  (cytosol)
   Genes: SEED_fig_6666666_304739_peg_3325

12. Leucine transaminase (irreversible), EC 2.6.1.67
   4-Methyl-2-oxopentanoate + L-Glutamate → 2-Oxoglutarate + L-Leucine  (cytosol)
   Genes: SEED_fig_6666666_304739_peg_3325

13. L leucine dehydrogenase, EC 1.4.1.9
   H2O + L-Leucine + NAD+ ⇌ 4-Methyl-2-oxopentanoate + H+ + NADH + Ammonium  (cytosol)
   Genes: SEED_fig_6666666_304739_peg_668

14. 3-isopropylmalate dehydrogenase, EC 1.1.1.85
   3-Carboxy-2-hydroxy-4-methylpentanoate + NAD+ → 3-Carboxy-4-methyl-2-oxopentanoate + H+ + NADH  (cytosol)
   Genes: SEED_fig_6666666_304739_peg_3367

15. 2-Oxo-4-methyl-3-carboxypentanoate decarboxylation, EC 1.1.1.85
   3-Carboxy-4-methyl-2-oxopentanoate + H+ → 4-Methyl-2-oxopentanoate + CO2  (cytosol)
   Genes: SEED_fig_6666666_304739_peg_3367 (can also be spontaneous)

16. 3-isopropylmalate dehydratase, EC 4.2.1.33
   3-Carboxy-2-hydroxy-4-methylpentanoate ⇌ 2-Isopropylmaleate + H2O  (cytosol)
   Genes: SEED_fig_6666666_304739_peg_1875 or SEED_fig_6666666_304739_peg_1876 or SEED_fig_6666666_304739_peg_3369 or (SEED_fig_6666666_304739_peg_1875 and SEED_fig_6666666_304739_peg_1876) or (SEED_fig_6666666_304739_peg_3368 and SEED_fig_6666666_304739_peg_3369)

17. L-threonine deaminase, EC 4.3.1.19
   L-Threonine → 2-Oxobutanoate + Ammonium  (cytosol)
   Genes: SEED_fig_6666666_304739_peg_205 or SEED_fig_6666666_304739_peg_3327

18. 2-aceto-2-hydroxybutanoate synthase, EC 2.2.1.6
   2-Oxobutanoate + H+ + Pyruvate → (S)-2-Aceto-2-hydroxybutanoate + CO2  (cytosol)
   Genes: SEED_fig_6666666_304739_peg_3323 or SEED_fig_6666666_304739_peg_97 or (SEED_fig_6666666_304739_peg_97 and SEED_fig_6666666_304739_peg_98)

19. Ketol-acid reductoisomerase (2-Acetolactate), EC 1.1.1.86
   (S)-2-Aceto-2-hydroxybutanoate + H+ + NADPH ⇌ (R)-2,3-Dihydroxy-3-methylpentanoate + NADP+  (cytosol)
   Genes: SEED_fig_6666666_304739_peg_3322

20. Dihydroxy-acid dehydratase (2,3-dihydroxy-3-methylpentanoate), EC 4.2.1.9
   (R)-2,3-Dihydroxy-3-methylpentanoate → (S)-3-Methyl-2-oxopentanoate + H2O  (cytosol)
   Genes: SEED_fig_6666666_304739_peg_3326

Genes: SEED_fig_6666666_304739_peg_1428, SEED_fig_6666666_304739_peg_3323, SEED_fig_6666666_304739_peg_97, SEED_fig_6666666_304739_peg_98, SEED_fig_6666666_304739_peg_2538, SEED_fig_6666666_304739_peg_3326, SEED_fig_6666666_304739_peg_2535, SEED_fig_6666666_304739_peg_3325, SEED_fig_6666666_304739_peg_3367, SEED_fig_6666666_304739_peg_1875, SEED_fig_6666666_304739_peg_1876, SEED_fig_6666666_304739_peg_3369, SEED_fig_6666666_304739_peg_3368, SEED_fig_6666666_304739_peg_3366, SEED_fig_6666666_304739_peg_3322, SEED_fig_6666666_304739_peg_668, SEED_fig_6666666_304739_peg_205, SEED_fig_6666666_304739_peg_3327

Subsystem: Valine, leucine, and isoleucine metabolism